Benzoate degradation in Clostridium pasteurianum BC1
Subsystem of Clostridium_pasteurianum_BC1_SEED_model (Waschina/gapseqEval), a genome-scale metabolic model of Clostridium pasteurianum BC1. It holds 4 reactions and 4 genes.
The model file names no subsystems; reactions are grouped by the subsystem or pathway that their identifiers have in BiGG, VMH, KEGG or MetaCyc, so a group may be only a fragment of its pathway.

- NADP + (S)-3-Hydroxybutyryl-CoA <-> NADPH + H+ + Acetoacetyl-CoA in the cytosol_0. (S)-3-Hydroxybutanoyl-CoA:NADP+ oxidoreductase (EC 1.1.1.157), encoded by fig|86416.3.peg.1421 or fig|86416.3.peg.1421.
- H2O + 4-Carboxy-2-hydroxymuconate semialdehyde <-> Formate + H+ + 4-Methylene-2-oxoglutarate in the cytosol_0. rxn11610 (EC 3.7.1.-), encoded by fig|86416.3.peg.1219.
- H+ + 4-Carboxymuconolactone -> CO2 + 3-oxoadipate-enol-lactone in the cytosol_0. 4-Carboxymuconolactone carboxy-lyase (EC 4.1.1.44), encoded by fig|86416.3.peg.3873 or fig|86416.3.peg.2697.
- 2 H2O + 6-Ketoxycyclohex-1-ene-1-carboxyl-CoA <-> H+ + 3-Hydroxypimelyl-CoA in the cytosol_0. rxn03873 (EC 3.7.1.-, 3.7.1.21), encoded by fig|86416.3.peg.1219.